One subsystem of KBase model GCF_000023245.1, a genome-scale metabolic model of Actinosynnema mirum DSM 43827: 44 reactions and 40 genes.
The model file names no subsystems; reactions are grouped by the subsystem or pathway that their identifiers have in BiGG, VMH, KEGG or MetaCyc, so a group may be only a fragment of its pathway.

reaction | equation | compartment | EC | gene rule | PMID
ATP:CMP phosphotransferase | ATP + CMP + H+ ⇌ ADP + CDP | cytosol | 2.7.4.14, 2.7.4.25 | AMIR_RS08105 | -
2'-Deoxycytidine diphosphate:oxidized-thioredoxin 2'-oxidoreductase | CDP + trdrd → H2O + dCDP + trdox | cytosol | 1.17.4.1 | AMIR_RS15780 or AMIR_RS15775 | -
ATP:dCDP phosphotransferase | ATP + dCDP ⇌ ADP + dCTP | cytosol | 2.7.4.6 | AMIR_RS05880 | -
ATP:dCMP phosphotransferase | ATP + H+ + dCMP ⇌ ADP + dCDP | cytosol | 2.7.4.14, 2.7.4.25 | AMIR_RS08105 | -
NADPH:oxidized-thioredoxin oxidoreductase | NADPH + H+ + trdox ⇌ NADP + trdrd | cytosol | 1.6.4.5, 1.8.1.9 | AMIR_RS09505 and AMIR_RS11190 and AMIR_RS03630 and AMIR_RS24685 and AMIR_RS14995 and AMIR_RS35110 | -
2'-Deoxyuridine 5'-diphosphate:oxidized-thioredoxin 2'-oxidoreductase | UDP + trdrd → H2O + dUDP + trdox | cytosol | 1.17.4.1 | AMIR_RS15780 or AMIR_RS15775 | -
ATP:dUDP phosphotransferase | ATP + dUDP ⇌ ADP + dUTP | cytosol | 2.7.4.6 | AMIR_RS05880 | -
dUTP nucleotidohydrolase | H2O + dUTP → PPi + 2 H+ + dUMP | cytosol | 3.6.1.19, 3.6.1.23 | AMIR_RS07600 | -
ATP:deoxyuridine 5'-phosphotransferase | ATP + Deoxyuridine ⇌ ADP + H+ + dUMP | cytosol | 2.7.1.21 | AMIR_RS17010 | -
2'-Deoxyuridine 5'-monophosphate phosphohydrolase | H2O + dUMP → Phosphate + Deoxyuridine | cytosol | 3.1.3.5 | (AMIR_RS00725 and AMIR_RS00985) or AMIR_RS24550 | -
deoxyuridine:orthophosphate 2-deoxy-D-ribosyltransferase | Phosphate + Deoxyuridine ⇌ Uracil + deoxyribose-1-phosphate | cytosol | 2.4.2.1, 2.4.2.23, 2.4.2.3 | AMIR_RS31830 | -
uracil hydro-lyase (adding D-ribose 5-phosphate;pseudouridine-5'-phosphate-forming) | Uracil + ribose-5-phosphate → H2O + Pseudouridine 5'-phosphate | cytosol | 3.2.-.-, 4.2.1.70 | (AMIR_RS32600 and AMIR_RS28880) or (AMIR_RS28475 and AMIR_RS26885 and AMIR_RS26430) | -
UMP:diphosphate phospho-alpha-D-ribosyltransferase | Uracil + PRPP → PPi + H+ + UMP | cytosol | 2.4.2.9 | AMIR_RS26010 and AMIR_RS31870 | -
Uridine 5'-monophosphate phosphohydrolase | H2O + UMP → Phosphate + Uridine | cytosol | 3.1.3.5 | AMIR_RS00725 and AMIR_RS00985 | -
GTP:uridine 5'-phosphotransferase | GTP + Uridine ⇌ GDP + H+ + UMP | cytosol | 2.7.1.48 | AMIR_RS05450 | -
ATP:uridine 5'-phosphotransferase | ATP + Uridine ⇌ ADP + H+ + UMP | cytosol | 2.7.1.48 | AMIR_RS05450 | -
ITP:uridine 5'-phosphotransferase | ITP + Uridine ⇌ H+ + IDP + UMP | cytosol | 2.7.1.48 | AMIR_RS05450 | -
ITP:cytidine 5'-phosphotransferase | ITP + Cytidine ⇌ CMP + H+ + IDP | cytosol | 2.7.1.48 | AMIR_RS08105 | -
Cytidine aminohydrolase | H2O + H+ + Cytidine ⇌ NH3 + Uridine | cytosol | 3.5.4.5 | AMIR_RS31970 | -
thymidine:phosphate deoxy-alpha-D-ribosyltransferase | Phosphate + Thymidine ⇌ Thymine + deoxyribose-1-phosphate | cytosol | 2.4.2.2, 2.4.2.4 | AMIR_RS23520 and AMIR_RS31965 | -
5,10-Methylenetetrahydrofolate:dUMP C-methyltransferase | 5-10-Methylenetetrahydrofolate + dUMP → dTMP + Dihydrofolate | cytosol | 2.1.1.45 | - | -
Thymidylate 5'-phosphohydrolase | H2O + dTMP → Phosphate + Thymidine | cytosol | 3.1.3.35, 3.1.3.5 | AMIR_RS00725 and AMIR_RS00985 | -
ATP:thymidine 5'-phosphotransferase | ATP + Thymidine ⇌ ADP + H+ + dTMP | cytosol | 2.7.1.21 | AMIR_RS17010 | -
ATP:dTMP phosphotransferase | ATP + H+ + dTMP ⇌ ADP + dTDP | cytosol | 2.7.4.12, 2.7.4.13, 2.7.4.9 | AMIR_RS01490 and AMIR_RS31290 | -
ATP:dTDP phosphotransferase | ATP + dTDP ⇌ ADP + TTP | cytosol | 2.7.4.6 | AMIR_RS05880 | -
ATP:CDP phosphotransferase | ATP + CDP ⇌ ADP + CTP | cytosol | 2.7.4.6 | AMIR_RS05880 | -
UTP:ammonia ligase(ADP-forming) | ATP + NH3 + UTP ⇌ ADP + Phosphate + CTP + 2 H+ | cytosol | 6.3.4.2 | AMIR_RS26935 | -
2'-Deoxycytidine 5'-monophosphate phosphohydrolase | H2O + dCMP → Phosphate + Deoxycytidine | cytosol | 3.1.3.-, 3.1.3.5 | AMIR_RS00725 and AMIR_RS00985 | -
Deoxycytidine aminohydrolase | H2O + H+ + Deoxycytidine → NH3 + Deoxyuridine | cytosol | 3.5.4.14, 3.5.4.5 | AMIR_RS31970 | -
Cytosine aminohydrolase | H2O + H+ + Cytosine → NH3 + Uracil | cytosol | 3.5.4.1 | AMIR_RS00150 and AMIR_RS26805 | -
Orotidine-5'-phosphate:diphosphate phospho-alpha-D-ribosyl-transferase | PRPP + Orotate → PPi + H+ + Orotidylic acid | cytosol | 2.4.2.10 | AMIR_RS34365 | -
orotidine-5'-phosphate carboxy-lyase (UMP-forming) | H+ + Orotidylic acid → CO2 + UMP | cytosol | 4.1.1.23 | AMIR_RS25980 | -
(S)-Dihydroorotate amidohydrolase | H2O + S-Dihydroorotate ⇌ H+ + N-Carbamoyl-L-aspartate | cytosol | 3.5.2.3 | AMIR_RS26000 and AMIR_RS24295 | -
Cytidine-5'-monophosphate phosphohydrolase | H2O + CMP → Phosphate + Cytidine | cytosol | 3.1.3.5, 3.1.3.91 | AMIR_RS00725 and AMIR_RS00985 | -
GTP:cytidine 5'-phosphotransferase | GTP + Cytidine ⇌ GDP + CMP + H+ | cytosol | 2.7.1.-, 2.7.1.48 | AMIR_RS05450 | -
ATP:cytidine 5'-phosphotransferase | ATP + Cytidine ⇌ ADP + CMP + H+ | cytosol | 2.7.1.-, 2.7.1.213, 2.7.1.48 | AMIR_RS05450 | -
UTP:cytidine 5'-phosphotransferase | UTP + Cytidine ⇌ UDP + CMP + H+ | cytosol | 2.7.1.48 | AMIR_RS05450 | -
5-Methylcytosine aminohydrolase | H2O + H+ + 5-Methylcytosine → NH3 + Thymine | cytosol | 3.5.4.1 | AMIR_RS00150 and AMIR_RS26805 | -
hydrogen-carbonate:L-glutamine amido-ligase (ADP-forming, carbamate-phosphorylating) | H2O + 2 ATP + L-Glutamine + H2CO3 → 2 ADP + Phosphate + L-Glutamate + 2 H+ + Carbamoylphosphate | cytosol | 6.3.5.5 | AMIR_RS25990 and AMIR_RS25985 | -
Carbamoyl-phosphate:L-aspartate carbamoyltransferase | L-Aspartate + Carbamoylphosphate → Phosphate + H+ + N-Carbamoyl-L-aspartate | cytosol | 2.1.3.2 | AMIR_RS26005 | -
5,6-Dihydrouracil amidohydrolase | H2O + Hydrouracil → H+ + 3-Ureidopropanoate | cytosol | 3.5.2.2 | AMIR_RS10525 | -
5,6-Dihydrothymine amidohydrolase | H2O + Dihydrothymine → H+ + 3-Ureidoisobutyrate | cytosol | 3.5.2.2 | AMIR_RS10525 | -
ATP:UDP phosphotransferase | ATP + UDP ⇌ ADP + UTP | cytosol | 2.7.4.6 | AMIR_RS05880 | -
UTP:L-glutamine amido-ligase (ADP-forming) | H2O + ATP + L-Glutamine + UTP → ADP + Phosphate + L-Glutamate + CTP + 2 H+ | cytosol | 6.3.4.2 | AMIR_RS26935 | -

Genes: AMIR_RS08105, AMIR_RS05880, AMIR_RS00725, AMIR_RS00985, AMIR_RS25980, AMIR_RS00150, AMIR_RS26805, AMIR_RS34365, AMIR_RS26000, AMIR_RS24295, AMIR_RS05450, AMIR_RS23520, AMIR_RS31965, AMIR_RS17010, AMIR_RS32600, AMIR_RS28880, AMIR_RS28475, AMIR_RS26885, AMIR_RS26430, AMIR_RS26010, AMIR_RS31870, AMIR_RS26935, AMIR_RS26005, AMIR_RS25990, AMIR_RS25985, AMIR_RS31970, AMIR_RS10525, AMIR_RS15780, AMIR_RS15775, AMIR_RS24550, AMIR_RS31830, AMIR_RS07600, AMIR_RS01490, AMIR_RS31290, AMIR_RS09505, AMIR_RS11190, AMIR_RS03630, AMIR_RS24685, AMIR_RS14995, AMIR_RS35110

Subsystem: Pyrimidine metabolism